iAF1260 (SysBioChalmers/nomenclature-toolbox): Oxidative Phosphorylation
Organism: Escherichia coli str. K-12 substr. MG1655
52 reactions and 94 genes.

1. ATP synthase (four protons for one ATP) (periplasm), EC 3.6.3.14
   ADP [cytosol] + 4 H+ [periplasm] + Phosphate [cytosol] ⇌ ATP [cytosol] + H2O [cytosol] + 3 H+ [cytosol]
   Genes: (atpI [b3739] and (atpE [b3737] and atpF [b3736] and atpB [b3738]) and (atpH [b3735] and atpA [b3734] and atpD [b3732] and atpG [b3733] and atpC [b3731])) or ((atpE [b3737] and atpF [b3736] and atpB [b3738]) and (atpH [b3735] and atpA [b3734] and atpD [b3732] and atpG [b3733] and atpC [b3731]))

2. Gamma-butyrobetainyl-CoA: carnitine CoA transferase, EC 2.8.3.21
   Gamma-butyrobetainyl-CoA + L-Carnitine ⇌ L-Carnitinyl-CoA + Gamma-butyrobetaine  (cytosol)
   Genes: caiB [b0038]

3. Carnitine-CoA racemase, EC 5.1.1
   L-Carnitinyl-CoA ⇌ D-carnitinyl-CoA  (cytosol)
   Genes: caiD [b0036]

4. Crotonobetainyl-CoA: carnitine CoA transferase, EC 2.8.3.21
   L-Carnitine + Crotonobetainyl-CoA ⇌ L-Carnitinyl-CoA + Crotonobetaine  (cytosol)
   Genes: caiB [b0038]

5. Carnityl-CoA dehydratse, EC 4.2.1.149
   L-Carnitinyl-CoA ⇌ Crotonobetainyl-CoA + H2O  (cytosol)
   Genes: caiD [b0036]

6. Crotonobetaine-CoA Ligase
   ATP + CoA + Crotonobetaine → ADP + Crotonobetainyl-CoA + Phosphate  (cytosol)
   Genes: caiC [b0037]

7. Carnitine-CoA Ligase
   ATP + CoA + L-Carnitine → ADP + L-Carnitinyl-CoA + Phosphate  (cytosol)
   Genes: caiC [b0037]

8. D-Carnitine-CoA Ligase
   ATP + CoA + D-Carnitine → ADP + D-carnitinyl-CoA + Phosphate  (cytosol)
   Genes: caiC [b0037]

9. Cytochrome oxidase bd (ubiquinol-8: 2 protons) (periplasm)
   2 H+ [cytosol] + 0.5 O2 [cytosol] + Ubiquinol-8 [cytosol] → H2O [cytosol] + 2 H+ [periplasm] + Ubiquinone-8 [cytosol]
   Genes: (appB [b0979] and appC [b0978]) or (cydA [b0733] and cydB [b0734])

10. Cytochrome oxidase bo3 (ubiquinol-8: 4 protons) (periplasm)
   4 H+ [cytosol] + 0.5 O2 [cytosol] + Ubiquinol-8 [cytosol] → H2O [cytosol] + 4 H+ [periplasm] + Ubiquinone-8 [cytosol]
   Genes: cyoA [b0432] and cyoB [b0431] and cyoD [b0429] and cyoC [b0430]

11. Formate dehydrogenase (quinone-8) (periplasm), EC 1.2.2.1
   Formate [periplasm] + 2 H+ [cytosol] + Ubiquinone-8 [cytosol] → CO2 [cytosol] + H+ [periplasm] + Ubiquinol-8 [cytosol]
   Genes: (fdoI [b3892] and fdoG [b3894] and fdoH [b3893]) or (fdnI [b1476] and fdnG [b1474] and fdnH [b1475])

12. Glycerol-3-phosphate dehydrogenase (ubiquinone-8)
   Glycerol 3-phosphate + Ubiquinone-8 → Dihydroxyacetone phosphate + Ubiquinol-8  (cytosol)
   Genes: (glpB [b2242] and glpA [b2241] and glpC [b2243]) or glpD [b3426]

13. Glucose dehydrogenase (ubiquinone-8 as acceptor) (periplasm)
   D-Glucose [periplasm] + H2O [periplasm] + Ubiquinone-8 [cytosol] → D-Gluconate [periplasm] + H+ [periplasm] + Ubiquinol-8 [cytosol]
   Genes: yliI [b0837] or gcd [b0124]

14. Hydrogenase (ubiquinone-8: 2 protons) (periplasm)
   H2 [cytosol] + 2 H+ [cytosol] + Ubiquinone-8 [cytosol] → 2 H+ [periplasm] + Ubiquinol-8 [cytosol]
   Genes: (hyaC [b0974] and hyaA [b0972] and hyaB [b0973]) or (hycE [b2721] and hycC [b2723] and hycB [b2724] and hycD [b2722] and hycF [b2720] and hycG [b2719]) or (hybC [b2994] and hybO [b2997])

15. D-lactate dehydrogenase
   D-Lactate + Ubiquinone-8 → Pyruvate + Ubiquinol-8  (cytosol)
   Genes: dld [b2133]

16. Pyruvate oxidase
   H2O + Pyruvate + Ubiquinone-8 → Acetate + CO2 + Ubiquinol-8  (cytosol)
   Genes: poxB [b0871]

17. L-Lactate dehydrogenase (ubiquinone), EC 1.1.2.3
   L-Lactate + Ubiquinone-8 → Pyruvate + Ubiquinol-8  (cytosol)
   Genes: lldD [b3605]

18. NADH dehydrogenase (ubiquinone-8 & 3 protons) (periplasm), EC 1.6.5.3
   4 H+ [cytosol] + NADH [cytosol] + Ubiquinone-8 [cytosol] → 3 H+ [periplasm] + NAD+ [cytosol] + Ubiquinol-8 [cytosol]
   Genes: nuoE [b2285] and nuoF [b2284] and nuoI [b2281] and nuoB [b2287] and nuoN [b2276] and nuoG [b2283] and nuoA [b2288] and nuoH [b2282] and nuoC [b2286] and nuoM [b2277] and nuoL [b2278] and nuoJ [b2280] and nuoK [b2279]

19. NADH dehydrogenase (ubiquinone-8 )
   H+ + NADH + Ubiquinone-8 → NAD+ + Ubiquinol-8  (cytosol)
   Genes: ndh [b1109]

20. NADPH Quinone Reductase (Ubiquinone-8)
   H+ + NADPH + Ubiquinone-8 → NADP+ + Ubiquinol-8  (cytosol)
   Genes: mdaB [b3028]

21. NAD transhydrogenase, EC 1.6.1.1, 1.6.1.2, 1.6.1.3
   NAD+ + NADPH → NADH + NADP+  (cytosol)
   Genes: (pntB [b1602] and pntA [b1603]) or sthA [b3962]

22. Nitrate reductase (Ubiquinol-8) (periplasm)
   2 H+ [cytosol] + Nitrate [cytosol] + Ubiquinol-8 [cytosol] → H2O [cytosol] + 2 H+ [periplasm] + Nitrite [cytosol] + Ubiquinone-8 [cytosol]
   Genes: (narH [b1225] and narJ [b1226] and narI [b1227] and narG [b1224]) or (narV [b1465] and narW [b1466] and narZ [b1468] and narY [b1467])

23. Nitrite Reductase (NADH), EC 1.7.1.15, 1.7.1.4
   5 H+ + 3 NADH + Nitrite → 2 H2O + 3 NAD+ + Ammonium  (cytosol)
   Genes: nirB [b3365] and nirD [b3366]

24. Polyphosphate kinase
   ATP + Diphosphate ⇌ ADP + Inorganic triphosphate  (cytosol)
   Genes: ppk [b2501]

25. Polyphosphate kinase
   ATP + Phosphate ⇌ ADP + Diphosphate  (cytosol)
   Genes: ppk [b2501]

26. Quinol monooxygenase (Ubiquinol-8)
   2 O2 + Ubiquinol-8 → 2 H+ + 2 Superoxide anion + Ubiquinone-8  (cytosol)
   Genes: ygiN [b3029]

27. Succinate dehydrogenase (irreversible)
   Ubiquinone-8 + Succinate → Fumarate + Ubiquinol-8  (cytosol)
   Genes: sdhD [b0722] and sdhC [b0721] and sdhA [b0723] and sdhB [b0724]

28. NAD(P) transhydrogenase (periplasm), EC 1.6.1.1
   2 H+ [periplasm] + NADH [cytosol] + NADP+ [cytosol] → 2 H+ [cytosol] + NAD+ [cytosol] + NADPH [cytosol]
   Genes: pntB [b1602] and pntA [b1603]

29. Thioredoxin reductase (NADPH), EC 1.6.4.5, 1.8.1.9
   H+ + NADPH + Oxidized thioredoxin → NADP+ + Reduced thioredoxin  (cytosol)
   Genes: (trxA [b3781] and trxB [b0888]) or (trxB [b0888] and trxC [b2582])

30. Cytochrome oxidase bd (menaquinol-8: 2 protons) (periplasm)
   2 H+ [cytosol] + Menaquinol 8 [cytosol] + 0.5 O2 [cytosol] → H2O [cytosol] + 2 H+ [periplasm] + Menaquinone 8 [cytosol]
   Genes: appB [b0979] and appC [b0978]

31. Formate Dehydrogenase (menaquinone-8) (periplasm), EC 1.2.2.1
   Formate [periplasm] + 2 H+ [cytosol] + Menaquinone 8 [cytosol] → CO2 [cytosol] + H+ [periplasm] + Menaquinol 8 [cytosol]
   Genes: (fdnI [b1476] and fdnG [b1474] and fdnH [b1475]) or (fdoI [b3892] and fdoG [b3894] and fdoH [b3893])

32. Dimethyl sulfoxide reductase (Menaquinol 8)
   Dimethyl sulfoxide + Menaquinol 8 → Dimethyl sulfide + H2O + Menaquinone 8  (cytosol)
   Genes: (dmsA [b0894] and dmsC [b0896] and dmsB [b0895]) or (ynfG [b1589] and ynfE [b1587] and ynfH [b1590] and ynfF [b1588])

33. Glycerol-3-phosphate dehydrogenase (menaquinone-8)
   Glycerol 3-phosphate + Menaquinone 8 → Dihydroxyacetone phosphate + Menaquinol 8  (cytosol)
   Genes: glpB [b2242] and glpA [b2241] and glpC [b2243]

34. Dimethyl sulfoxide reductase (Menaquinol 8) (periplasm)
   Dimethyl sulfoxide [periplasm] + Menaquinol 8 [cytosol] → Dimethyl sulfide [periplasm] + H2O [periplasm] + Menaquinone 8 [cytosol]
   Genes: torY [b1873] and torZ [b1872]

35. Hydrogenase (menaquinone8: 2 protons) (periplasm)
   H2 [cytosol] + 2 H+ [cytosol] + Menaquinone 8 [cytosol] → 2 H+ [periplasm] + Menaquinol 8 [cytosol]
   Genes: (hyaC [b0974] and hyaA [b0972] and hyaB [b0973]) or (hybC [b2994] and hybO [b2997])

36. Nitrate reductase (Menaquinol-8) (periplasm)
   2 H+ [cytosol] + Menaquinol 8 [cytosol] + Nitrate [cytosol] → H2O [cytosol] + 2 H+ [periplasm] + Menaquinone 8 [cytosol] + Nitrite [cytosol]
   Genes: (narH [b1225] and narJ [b1226] and narI [b1227] and narG [b1224]) or (narV [b1465] and narW [b1466] and narZ [b1468] and narY [b1467])

37. L-Lactate dehydrogenase (menaquinone), EC 1.1.2.3
   L-Lactate + Menaquinone 8 → Menaquinol 8 + Pyruvate  (cytosol)
   Genes: lldD [b3605]

38. Quinol monooxygenase (menaquinol 8)
   Menaquinol 8 + 2 O2 → 2 H+ + Menaquinone 8 + 2 Superoxide anion  (cytosol)
   Genes: ygiN [b3029]

39. NADH dehydrogenase (menaquinone-8 & 0 protons)
   H+ + Menaquinone 8 + NADH → Menaquinol 8 + NAD+  (cytosol)
   Genes: ndh [b1109]

40. Trimethylamine N-oxide reductase (menaquinol 8)
   H+ + Menaquinol 8 + Trimethylamine N-oxide → H2O + Menaquinone 8 + Trimethylamine  (cytosol)
   Genes: (dmsA [b0894] and dmsC [b0896] and dmsB [b0895]) or (ynfG [b1589] and ynfE [b1587] and ynfH [b1590] and ynfF [b1588])

41. NADH dehydrogenase (menaquinone-8 & 3 protons) (periplasm), EC 1.6.5.3
   4 H+ [cytosol] + Menaquinone 8 [cytosol] + NADH [cytosol] → 3 H+ [periplasm] + Menaquinol 8 [cytosol] + NAD+ [cytosol]
   Genes: nuoE [b2285] and nuoF [b2284] and nuoI [b2281] and nuoB [b2287] and nuoN [b2276] and nuoG [b2283] and nuoA [b2288] and nuoH [b2282] and nuoC [b2286] and nuoM [b2277] and nuoL [b2278] and nuoJ [b2280] and nuoK [b2279]

42. Trimethylamine N-oxide reductase (menaquinol 8) (periplasm)
   H+ [periplasm] + Menaquinol 8 [cytosol] + Trimethylamine N-oxide [periplasm] → H2O [periplasm] + Menaquinone 8 [cytosol] + Trimethylamine [periplasm]
   Genes: (torY [b1873] and torZ [b1872]) or (torA [b0997] and torC [b0996])

43. NADPH Quinone Reductase (Menaquinone-8)
   H+ + Menaquinone 8 + NADPH → Menaquinol 8 + NADP+  (cytosol)
   Genes: mdaB [b3028]

44. Dimethyl sulfoxide reductase (Demethylmenaquinol 8)
   2-Demethylmenaquinol 8 + Dimethyl sulfoxide → 2-Demethylmenaquinone 8 + Dimethyl sulfide + H2O  (cytosol)
   Genes: dmsA [b0894] and dmsC [b0896] and dmsB [b0895]

45. Glycerol-3-phosphate dehydrogenase (demethylmenaquinone-8), EC 1.1.99.5
   2-Demethylmenaquinone 8 + Glycerol 3-phosphate → 2-Demethylmenaquinol 8 + Dihydroxyacetone phosphate  (cytosol)
   Genes: glpB [b2242] and glpA [b2241] and glpC [b2243]

46. Dimethyl sulfoxide reductase (Demethylmenaquinol 8) (periplasm)
   2-Demethylmenaquinol 8 [cytosol] + Dimethyl sulfoxide [periplasm] → 2-Demethylmenaquinone 8 [cytosol] + Dimethyl sulfide [periplasm] + H2O [periplasm]
   Genes: torY [b1873] and torZ [b1872]

47. Hydrogenase (Demethylmenaquinone-8: 2 protons) (periplasm), EC 1.18.99.1
   2-Demethylmenaquinone 8 [cytosol] + H2 [cytosol] + 2 H+ [cytosol] → 2-Demethylmenaquinol 8 [cytosol] + 2 H+ [periplasm]
   Genes: (hyaC [b0974] and hyaA [b0972] and hyaB [b0973]) or (hybC [b2994] and hybO [b2997])

48. Trimethylamine N-oxide reductase (demethylmenaquinol 8)
   2-Demethylmenaquinol 8 + H+ + Trimethylamine N-oxide → 2-Demethylmenaquinone 8 + H2O + Trimethylamine  (cytosol)
   Genes: dmsA [b0894] and dmsC [b0896] and dmsB [b0895]

49. NADH dehydrogenase (demethylmenaquinone-8 & 3 protons) (periplasm), EC 1.6.5.3
   2-Demethylmenaquinone 8 [cytosol] + 4 H+ [cytosol] + NADH [cytosol] → 2-Demethylmenaquinol 8 [cytosol] + 3 H+ [periplasm] + NAD+ [cytosol]
   Genes: nuoE [b2285] and nuoF [b2284] and nuoI [b2281] and nuoB [b2287] and nuoN [b2276] and nuoG [b2283] and nuoA [b2288] and nuoH [b2282] and nuoC [b2286] and nuoM [b2277] and nuoL [b2278] and nuoJ [b2280] and nuoK [b2279]

50. Trimethylamine N-oxide reductase (demethylmenaquinol 8) (periplasm)
   2-Demethylmenaquinol 8 [cytosol] + H+ [periplasm] + Trimethylamine N-oxide [periplasm] → 2-Demethylmenaquinone 8 [cytosol] + H2O [periplasm] + Trimethylamine [periplasm]
   Genes: (torY [b1873] and torZ [b1872]) or (torA [b0997] and torC [b0996])

51. NADH dehydrogenase (demethylmenaquinone-8 & 0 protons)
   2-Demethylmenaquinone 8 + H+ + NADH → 2-Demethylmenaquinol 8 + NAD+  (cytosol)
   Genes: ndh [b1109]

52. NADPH Quinone Reductase (2-Demethylmenaquinone-8)
   2-Demethylmenaquinone 8 + H+ + NADPH → 2-Demethylmenaquinol 8 + NADP+  (cytosol)
   Genes: mdaB [b3028]

Genes: atpI, atpE, atpF, atpB, atpH, atpA, atpD, atpG, atpC, caiB, caiC, caiD, appB, appC, cydA, cydB, cyoA, cyoB, cyoD, cyoC, dmsA, dmsC, dmsB, ynfG, ynfE, ynfH, ynfF, torY, torZ, fdoI, fdoG, fdoH, fdnI, fdnG, fdnH, glpB, glpA, glpC, glpD, yliI, gcd, hyaC, hyaA, hyaB, hycE, hycC, hycB, hycD, hycF, hycG, hybC, hybO, dld, lldD, ndh, nuoE, nuoF, nuoI, nuoB, nuoN, nuoG, nuoA, nuoH, nuoC, nuoM, nuoL, nuoJ, nuoK, mdaB, pntB, pntA, sthA, narH, narJ, narI, narG, narV, narW, narZ, narY, nirB, nirD, poxB, ppk, ygiN, sdhD, sdhC, sdhA, sdhB, torA, torC, trxA, trxB, trxC